One subsystem of KBase model GCF_001421015.1, a genome-scale metabolic model of Paenibacillus bovis: 13 reactions and 15 genes.
The model file names no subsystems; reactions are grouped by the subsystem or pathway that their identifiers have in BiGG, VMH, KEGG or MetaCyc, so a group may be only a fragment of its pathway.

reaction | equation | compartment | EC | gene rule | PMID
N-Acetyl-D-glucosamine-6-phosphate amidohydrolase | H2O + N-Acetyl-D-glucosamine 6-phosphate <-> Acetate + D-Glucosamine phosphate | cytosol | 3.5.1.25 | AR543_RS20280 | -
D-glucosamine-6-phosphate aminohydrolase (ketol isomerizing) | H2O + D-Glucosamine phosphate -> NH3 + D-fructose-6-phosphate | cytosol | 3.5.99.6 | AR543_RS20275 | -
D-Glucosamine 1-phosphate 1,6-phosphomutase | D-Glucosamine1-phosphate <-> D-Glucosamine phosphate | cytosol | 5.4.2.10 | AR543_RS21660 | -
N-Acetyl-D-glucosamine 6-phosphate 2-epimerase | N-Acetyl-D-glucosamine 6-phosphate <-> N-Acetylmannosamine 6-phosphate | cytosol | 5.1.3.9 | AR543_RS05830 | -
UDP-N-acetylmuramate:NADP+ oxidoreductase | NADP + UDP-MurNAc <-> NADPH + H+ + UDP-N-acetylglucosamine enolpyruvate | cytosol | 1.1.1.158, 1.3.1.98 | AR543_RS13210 | -
Phosphoenolpyruvate:UDP-N-acetyl-D-glucosamine 1-carboxyvinyl-transferase | UDP-N-acetylglucosamine + Phosphoenolpyruvate <-> Phosphate + UDP-N-acetylglucosamine enolpyruvate | cytosol | 2.5.1.7 | AR543_RS03355 and AR543_RS22625 | -
chitobiose N-acetylglucosaminohydrolase | H2O + Chitobiose -> 2 N-Acetyl-D-glucosamine | cytosol | 3.2.1.52 | AR543_RS17030 | -
N-acetyl-D-glucosamine 2-epimerase | N-Acetyl-D-glucosamine <-> N-Acetyl-D-mannosamine | cytosol | 2.7.1.59, 5.1.3.8 | AR543_RS12185 | -
Acetyl-CoA:D-glucosamine-1-phosphate N-acetyltransferase | Acetyl-CoA + D-Glucosamine1-phosphate -> CoA + H+ + N-Acetyl-D-glucosamine1-phosphate | cytosol | 2.3.1.157 | AR543_RS03030 | -
UTP:N-acetyl-alpha-D-glucosamine-1-phosphate uridylyltransferase | UTP + N-Acetyl-D-glucosamine1-phosphate <-> PPi + UDP-N-acetylglucosamine | cytosol | 2.7.7.23 | AR543_RS03030 | -
UDP-N-acetyl-D-glucosamine 2-epimerase | H2O + UDP-N-acetylglucosamine -> UDP + N-Acetyl-D-mannosamine | cytosol | 3.2.1.183, 5.1.3.14 | AR543_RS22685 | -
UDP-N-acetyl-D-glucosamine 4-epimerase | UDP-N-acetylglucosamine <-> UDP-N-acetyl-D-galactosamine | cytosol | 5.1.3.2, 5.1.3.7 | AR543_RS01965 and AR543_RS04305 and AR543_RS17460 and AR543_RS19505 | -
UDP-N-acetyl-D-glucosamine 2-epimerase | UDP-N-acetylglucosamine <-> UDP-N-acetyl-D-mannosamine | cytosol | 5.1.3.14 | AR543_RS22685 | -

Genes: AR543_RS22685, AR543_RS01965, AR543_RS04305, AR543_RS17460, AR543_RS19505, AR543_RS20280, AR543_RS20275, AR543_RS05830, AR543_RS13210, AR543_RS03355, AR543_RS22625, AR543_RS17030, AR543_RS03030, AR543_RS12185, AR543_RS21660

Subsystem: Amino sugar and nucleotide sugar metabolism